# Base excision repair - Acinetobacter baumannii SDF
KEGG pathway abm03410
Organism: Acinetobacter baumannii SDF (Prokaryotes > Bacteria > other Gammaproteobacteria > Acinetobacter)
Projected from a reference pathway through KEGG orthologs, so not all of it need apply to this organism.
Class: Genetic Information Processing > Replication and repair

Genes:
- nth (ABSDF2363): endonuclease III DNA glycosylase/apyrimidinic (AP) lyase [K10773; EC 3.2.2.-, 4.2.99.18]
- ung (ABSDF1734): uracil-DNA glycosylase [K03648; EC 3.2.2.27]
- mutY (ABSDF3621): A/G specific adenine glycosylase [K03575; EC 3.2.2.31]
- ABSDF0617: putative 3-methyladenine DNA glycosylase [K03652; EC 3.2.2.21]
- mutM (ABSDF0616): formamidopyrimidine-DNA glycosylase [K10563; EC 3.2.2.23, 4.2.99.18]
- tag (ABSDF3624): 3-methyl-adenine DNA glycosylase I, constitutive [K01246; EC 3.2.2.20]
- crc (ABSDF3481): catabolite repression control protein [K01142; EC 3.1.11.2]
- polA (ABSDF2897): DNA polymerase I, 3'--> 5' polymerase, 5'--> 3' and 3'--> 5' exonuclease [K02335; EC 2.7.7.7]
- recJ (ABSDF3446): ssDNA exonuclease, 5'--> 3' specific, Mg dependent [K07462; EC 3.1.-.-]
- ligA (ABSDF2659): DNA ligase [K01972; EC 6.5.1.2]
